165179.0 (lanl/friendlyNets): Biotin metabolism
Organism: Segatella copri
5 reactions and 1 gene.
The model file names no subsystems; reactions are grouped by the subsystem or pathway that their identifiers have in BiGG, VMH, KEGG or MetaCyc, so a group may be only a fragment of its pathway.

1. Biotin:CoA ligase (AMP-forming), EC 6.2.1.11, 6.3.4.10, 6.3.4.11
   BIOT + ATP -> PPi + Biotinyl-5-AMP  (cytosol)
   Genes: QNT67691.1

2. Biotinyl-5'-AMP:apo-[carboxylase] ligase (AMP-forming), EC 6.3.4.10, 6.3.4.11, 6.3.4.15
   Biotinyl-5-AMP + Apo-[carboxylase] <-> Holo-[carboxylase] + AMP + H+  (cytosol)
   Genes: QNT67691.1

3. pimelyl-[acyl-carrier protein] methyl ester hydrolase, EC 3.1.1.85
   H2O + O-[S-(6-methoxycarbonylhexanoyl)pantetheine-4'-phosphoryl]-L-serine(1-) residue -> Methanol + 7-Hydroxy-7-oxoheptanoyl-[acyl-carrier protein]  (cytosol)

4. RXN-11484, EC 2.3.1.47
   L-Alanine + H+ + 7-Hydroxy-7-oxoheptanoyl-[acyl-carrier protein] -> CO2 + 8-Amino-7-oxononanoate + ACP  (cytosol)

5. S-Adenosyl-L-methionine:8-amino-7-oxononanoate aminotransferase, EC 2.6.1.62
   8-Amino-7-oxononanoate + S-Adenosyl-L-methionine -> 7-8-Diaminononanoate + S-Adenosyl-4-methylthio-2-oxobutanoate  (cytosol)